BiGGr 562_13554: Glycolysis / Gluconeogenesis
Organism: Escherichia coli (genome 562.13554)
18 reactions and 32 genes.
The model file names no subsystems; reactions are grouped by the subsystem or pathway that their identifiers have in BiGG, VMH, KEGG or MetaCyc, so a group may be only a fragment of its pathway.

1. Glucose-1-phosphatase, EC 3.1.3.10
   D-glucopyranose 1-phosphate(2-) + water -> D-glucopyranose + hydrogenphosphate  (cytosol)
   Genes: POGFGMIM_03042 or POGFGMIM_04722 or POGFGMIM_04530

2. hexokinase (D-glucose:ATP), EC 2.7.1.1, 2.7.1.2
   ATP(4-) + D-glucopyranose -> ADP(3-) + D-glucopyranose 6-phosphate(2-) + hydron  (cytosol)
   Genes: POGFGMIM_03133
   Rhea 17825

3. pyruvate kinase, EC 2.7.1.40
   ADP(3-) + hydron + phosphonatoenolpyruvate -> ATP(4-) + pyruvate  (cytosol)
   Genes: POGFGMIM_02319 or POGFGMIM_02136
   Rhea 18157

4. glucose-1-phosphate adenylyltransferase, EC 2.7.7.27
   ATP(4-) + D-glucopyranose 1-phosphate(2-) + hydron -> ADP alpha-D-glucoside(2-) + diphosphate(3-)  (cytosol)
   Genes: POGFGMIM_04169

5. phosphoenolpyruvate synthase, EC 2.7.9.2
   ATP(4-) + water + pyruvate -> adenosine 5'-monophosphate(2-) + 2 hydron + phosphonatoenolpyruvate + hydrogenphosphate  (cytosol)
   Genes: POGFGMIM_02163
   Rhea 11364

6. glyceraldehyde-3-phosphate dehydrogenase, EC 1.2.1.12, 1.2.1.59
   glyceraldehyde 3-phosphate(2-) + NAD(1-) + hydrogenphosphate <-> 3-phosphonato-D-glyceroyl phosphate(4-) + hydron + NADH(2-)  (cytosol)
   Genes: POGFGMIM_02243 or POGFGMIM_01836

7. phosphoglycerate kinase, EC 2.7.2.3
   3-phosphonato-D-glycerate(3-) + ATP(4-) <-> 3-phosphonato-D-glyceroyl phosphate(4-) + ADP(3-)  (cytosol)
   Genes: POGFGMIM_03692
   Rhea 14801

8. enolase, EC 4.2.1.11
   2-phosphonato-D-glycerate(3-) <-> water + phosphonatoenolpyruvate  (cytosol)
   Genes: POGFGMIM_03524
   Rhea 10164

9. phosphofructokinase, EC 2.7.1.11
   ATP(4-) + beta-D-fructofuranose 6-phosphate(2-) -> ADP(3-) + beta-D-fructofuranose 1,6-bisphosphate(4-) + hydron  (cytosol)
   Genes: POGFGMIM_04759 or POGFGMIM_02183
   Rhea 16109

10. fructose-bisphosphatase, EC 3.1.3.11
   beta-D-fructofuranose 1,6-bisphosphate(4-) + water -> beta-D-fructofuranose 6-phosphate(2-) + hydrogenphosphate  (cytosol)
   Genes: POGFGMIM_05110 or POGFGMIM_04768 or POGFGMIM_03701 or POGFGMIM_04530
   Rhea 11064

11. glucose-6-phosphate isomerase, EC 5.3.1.9
   D-glucopyranose 6-phosphate(2-) <-> beta-D-fructofuranose 6-phosphate(2-)  (cytosol)
   Genes: POGFGMIM_04882

12. fructose 6-phosphate aldolase, EC 4.1.2
   beta-D-fructofuranose 6-phosphate(2-) <-> dihydroxyacetone + glyceraldehyde 3-phosphate(2-)  (cytosol)
   Genes: POGFGMIM_00900 or POGFGMIM_04795

13. fructose-bisphosphate aldolase, EC 4.1.2.13
   beta-D-fructofuranose 1,6-bisphosphate(4-) <-> glycerone phosphate(2-) + glyceraldehyde 3-phosphate(2-)  (cytosol)
   Genes: POGFGMIM_03691 or POGFGMIM_02768

14. triose-phosphate isomerase, EC 5.3.1.1
   glycerone phosphate(2-) <-> glyceraldehyde 3-phosphate(2-)  (cytosol)
   Genes: POGFGMIM_04762

15. pyruvate dehydrogenase, EC 1.2.1, 1.2.1.51, 1.2.4.1
   coenzyme A(4-) + NAD(1-) + pyruvate -> acetyl-CoA(4-) + carbon dioxide + NADH(2-)  (cytosol)
   Genes: POGFGMIM_00113 and POGFGMIM_00114 and POGFGMIM_00112
   Rhea 28042

16. glucose-6-phosphate phosphatase, EC 3.1.3.58, 3.1.3.9
   D-glucopyranose 6-phosphate(2-) + water -> D-glucopyranose + hydrogenphosphate  (cytosol)
   Genes: POGFGMIM_00896 or POGFGMIM_04663 or POGFGMIM_03042
   Rhea 16689

17. Glucose-1-phosphatase, EC 3.1.3.10
   D-glucopyranose 1-phosphate(2-) + water -> D-glucopyranose + hydrogenphosphate  (periplasm)
   Genes: POGFGMIM_01192 or POGFGMIM_00418

18. phosphoglycerate mutase, EC 5.4.2.1, 5.4.2.11, 5.4.2.12
   2-phosphonato-D-glycerate(3-) <-> 3-phosphonato-D-glycerate(3-)  (cytosol)
   Genes: POGFGMIM_00781 or POGFGMIM_04394
   Rhea 15901